One subsystem of 376_genome (pavan-kumar-s/community_modelling), a genome-scale metabolic model of an organism or community that the file does not name: 33 reactions and 1 gene.

1. Butanoate:CoA ligase (AMP-forming), EC 6.2.1.3
   ATP + CoA + Butyrate -> H+ + AMP + PPi + Butyryl-CoA  (cytosol)
   Genes: NODE_8_175658_177307

2. Palmitate:CoA ligase (AMP-forming), EC 6.2.1.3
   ATP + CoA + Palmitate -> H+ + AMP + PPi + Palmitoyl-CoA  (cytosol)
   Genes: NODE_8_175658_177307

3. FACOAL140(ISO), EC 6.2.1.3
   ATP + CoA + fa1 -> AMP + PPi + fa1coa  (cytosol)
   Genes: NODE_8_175658_177307

4. FACOAL150(anteiso), EC 6.2.1.3
   ATP + CoA + fa4 -> AMP + PPi + fa4coa  (cytosol)
   Genes: NODE_8_175658_177307

5. FACOAL150(ISO), EC 6.2.1.3
   ATP + CoA + fa3 -> AMP + PPi + fa3coa  (cytosol)
   Genes: NODE_8_175658_177307

6. FACOAL160(ISO), EC 6.2.1.3
   ATP + CoA + fa6 -> AMP + PPi + fa6coa  (cytosol)
   Genes: NODE_8_175658_177307

7. FACOAL170(anteiso), EC 6.2.1.3
   ATP + CoA + fa12 -> AMP + PPi + fa12coa  (cytosol)
   Genes: NODE_8_175658_177307

8. FACOAL170(ISO), EC 6.2.1.3
   ATP + CoA + fa11 -> AMP + PPi + fa11coa  (cytosol)
   Genes: NODE_8_175658_177307

9. acyl-coenzyme A ligase, EC 6.2.1.3
   ATP + CoA + Myristic acid -> H+ + AMP + PPi + Myristoyl-CoA  (cytosol)
   Genes: NODE_8_175658_177307

10. fatty-acid-CoA ligase (decanoate transport via vectoral Co-A coupling), EC 6.2.1.3
   ATP [cytosol] + CoA [cytosol] + H+ [extracellular space] + Decanoate [extracellular space] -> 2 H+ [cytosol] + AMP [cytosol] + PPi [cytosol] + Decanoyl-CoA [cytosol]
   Genes: NODE_8_175658_177307

11. fatty-acid-CoA ligase (dodecanoate transport via vectoral Co-A coupling), EC 6.2.1.3
   ATP [cytosol] + CoA [cytosol] + H+ [extracellular space] + ddca [extracellular space] -> 2 H+ [cytosol] + AMP [cytosol] + PPi [cytosol] + Lauroyl-CoA [cytosol]
   Genes: NODE_8_175658_177307

12. fatty-acid-CoA ligase (tetradecanoate transport via vectoral Co-A coupling), EC 6.2.1.3
   ATP [cytosol] + CoA [cytosol] + H+ [extracellular space] + Myristic acid [extracellular space] -> 2 H+ [cytosol] + AMP [cytosol] + PPi [cytosol] + Myristoyl-CoA [cytosol]
   Genes: NODE_8_175658_177307

13. fatty-acid-CoA ligase (tetradecenoate transport via vectoral Co-A coupling), EC 6.2.1.3
   ATP [cytosol] + CoA [cytosol] + H+ [extracellular space] + tetradecenoate [extracellular space] -> H+ [cytosol] + AMP [cytosol] + PPi [cytosol] + Tetradecenoyl-CoA [cytosol]
   Genes: NODE_8_175658_177307

14. fatty-acid-CoA ligase (hexadecanoate transport via vectoral Co-A coupling), EC 6.2.1.3
   ATP [cytosol] + CoA [cytosol] + H+ [extracellular space] + Palmitate [extracellular space] -> 2 H+ [cytosol] + AMP [cytosol] + PPi [cytosol] + Palmitoyl-CoA [cytosol]
   Genes: NODE_8_175658_177307

15. fatty-acid-CoA ligase (hexadecenoate transport via vectoral Co-A coupling), EC 6.2.1.3
   ATP [cytosol] + CoA [cytosol] + H+ [extracellular space] + hexadecenoate [extracellular space] -> H+ [cytosol] + AMP [cytosol] + PPi [cytosol] + Hexadecenoyl-CoA [cytosol]
   Genes: NODE_8_175658_177307

16. fatty-acid-CoA ligase (octadecanoate transport via vectoral Co-A coupling), EC 6.2.1.3
   ATP [cytosol] + CoA [cytosol] + H+ [extracellular space] + ocdca [extracellular space] -> 2 H+ [cytosol] + AMP [cytosol] + PPi [cytosol] + strcoa [cytosol]
   Genes: NODE_8_175658_177307

17. fatty-acid-CoA ligase (octadecenoate transport via vectoral Co-A coupling), EC 6.2.1.3
   ATP [cytosol] + CoA [cytosol] + H+ [extracellular space] + octadecenoate [extracellular space] -> H+ [cytosol] + AMP [cytosol] + PPi [cytosol] + Octadecenoyl-CoA [cytosol]
   Genes: NODE_8_175658_177307

18. fatty-acid-CoA ligase (hexanoate transport via vectoral Co-A coupling), EC 6.2.1.3
   ATP [cytosol] + CoA [cytosol] + H+ [extracellular space] + Hexanoate [extracellular space] -> 2 H+ [cytosol] + AMP [cytosol] + PPi [cytosol] + Hexanoyl-CoA [cytosol]
   Genes: NODE_8_175658_177307

19. fatty-acid-CoA ligase (octanoate transport via vectoral Co-A coupling), EC 6.2.1.3
   ATP [cytosol] + CoA [cytosol] + H+ [extracellular space] + octanoate [extracellular space] -> 2 H+ [cytosol] + AMP [cytosol] + PPi [cytosol] + Octanoyl-CoA [cytosol]
   Genes: NODE_8_175658_177307

20. octanoyl-CoA ligase, EC 6.2.1.3
   ATP + CoA + octanoate -> H+ + AMP + PPi + Octanoyl-CoA  (cytosol)
   Genes: NODE_8_175658_177307

21. fatty-acid--CoA ligase (octadecynoate), EC 6.2.1.3
   ATP + CoA + octadecynoate -> AMP + PPi + Octadecynoyl-CoA  (cytosol)
   Genes: NODE_8_175658_177307

22. acyl-coenzyme A ligase, EC 6.2.1.3
   ATP + CoA + ocdca -> H+ + AMP + PPi + strcoa  (cytosol)
   Genes: NODE_8_175658_177307

23. acyl-coenzyme A ligase, EC 6.2.1.3
   ATP + CoA + ddca -> H+ + AMP + PPi + Lauroyl-CoA  (cytosol)
   Genes: NODE_8_175658_177307

24. fatty-acid--CoA ligase (decanoate), peroxisomal, EC 6.2.1.3
   ATP + CoA + Decanoate -> H+ + AMP + PPi + Decanoyl-CoA  (cytosol)
   Genes: NODE_8_175658_177307

25. fatty-acid--CoA ligase (Iso-C16:1), EC 6.2.1.3
   ATP + CoA + Fatty acid (Iso-C16:1) <-> H+ + AMP + PPi + Iso-C16:1 CoA  (cytosol)
   Genes: NODE_8_175658_177307

26. fatty-acid--CoA ligase (anteiso-C17:1), EC 6.2.1.3
   ATP + CoA + Fatty acid (Anteiso-C17:1) <-> H+ + AMP + PPi + Anteiso-C17:1 CoA  (cytosol)
   Genes: NODE_8_175658_177307

27. fatty-acid--CoA ligase (Iso-C17:1), EC 6.2.1.3
   ATP + CoA + Fatty acid (Iso-C17:1) <-> H+ + AMP + PPi + Iso-C17:1 CoA  (cytosol)
   Genes: NODE_8_175658_177307

28. fatty-acid--CoA ligase (Iso-C14:0), EC 6.2.1.3
   ATP + CoA + fa1 -> AMP + PPi + Iso-C14:0 CoA  (cytosol)
   Genes: NODE_8_175658_177307

29. fatty-acid--CoA ligase (anteiso-C15:0), EC 6.2.1.3
   ATP + CoA + fa4 -> AMP + PPi + Anteiso-C15:0 CoA  (cytosol)
   Genes: NODE_8_175658_177307

30. fatty-acid--CoA ligase (Iso-C15:0), EC 6.2.1.3
   ATP + CoA + fa3 -> AMP + PPi + Iso-C15:0 CoA  (cytosol)
   Genes: NODE_8_175658_177307

31. fatty-acid--CoA ligase (Iso-C16:0), EC 6.2.1.3
   ATP + CoA + fa6 -> AMP + PPi + Iso-C16:0 CoA  (cytosol)
   Genes: NODE_8_175658_177307

32. fatty-acid--CoA ligase (Iso-C17:0), EC 6.2.1.3
   ATP + CoA + fa11 -> AMP + PPi + Iso-C17:0 CoA  (cytosol)
   Genes: NODE_8_175658_177307

33. acyl coa transferase (c18:1(c9)), EC 6.2.1.3
   ATP + CoA + Oleate -> H+ + AMP + PPi + cis-octadec-9-enoyl-coa  (cytosol)
   Genes: NODE_8_175658_177307

Subsystem: icosapentaenoate biosynthesis III (8-desaturase, mammals)